One subsystem of EMBL GEMs Robinsoniella peoriensis WT, a genome-scale metabolic model of Robinsoniella peoriensis WT: 6 reactions and 4 genes.
The model file names no subsystems; reactions are grouped by the subsystem or pathway that their identifiers have in BiGG, VMH, KEGG or MetaCyc, so a group may be only a fragment of its pathway.

- H+ + NADH + O2 + Benzoate → NAD+ + Cis-1,2-Dihydroxycyclohexa-3,5-diene-1-carboxylate in the cytosol. Benzoate 1,2-dioxygenase (EC 1.14.12.10), no gene assigned.
- NAD+ + Cis-1,2-Dihydroxycyclohexa-3,5-diene-1-carboxylate → CO2 + NADH + Catechol in the cytosol. 1,2-dihydrodihydroxybenzoate dehydrogenase (EC 1.3.1.25), encoded by WP_044295274.1.
- O2 + Catechol → 2 H+ + Cis,cis-Muconate in the cytosol. Catechol 1,2-dioxygenase; (EC 1.13.11.1), no gene assigned.
- H+ + Cis,cis-Muconate ⇌ Mucolactone in the cytosol. Muconate cycloisomerase (EC 5.5.1.1), encoded by WP_027295699.1 or WP_044294795.1.
- Mucolactone ⇌ 5-Oxo-4,5-dihydrofuran-2-acetate in the cytosol. Mucolactone isomerase (EC 5.3.3.4), no gene assigned.
- H2O + 5-Oxo-4,5-dihydrofuran-2-acetate → H+ + 3-Oxoadipate in the cytosol. 3-oxoadipate enol-lactone hydrolase (EC 3.1.1.24), encoded by WP_044295075.1.

Genes: WP_044295274.1, WP_027295699.1, WP_044294795.1, WP_044295075.1

Subsystem: Aromatic Compounds Degradation, B Ketoadipate pathway